One subsystem of Path2Models BMID000000140555, a genome-scale metabolic model of Brucella melitensis (strain M5-90): 28 reactions and 18 genes.
The model assigns no subsystems; reactions are grouped by the KEGG pathway of their KEGG reaction, so a group may be only a fragment of its pathway. Arrows are two-way because the pipeline did not curate directions.

1. ATP:L-aspartate 4-phosphotransferase, EC 2.7.2.4
   ATP + L-aspartate(1-) <-> 4-phosphonato-L-aspartic acid(2-) + ADP  (intracellular)
   Genes: BM590_A1858

2. L-Aspartate-4-semialdehyde:NADP+ oxidoreductase (phosphorylating), EC 1.2.1.11
   H(+) + 4-phosphonato-L-aspartic acid(2-) + NADPH <-> L-aspartate 4-semialdehyde + NADP(+) + phosphate  (intracellular)
   Genes: BM590_B0849

3. L-Homoserine:NAD+ oxidoreductase, EC 1.1.1.3
   H(+) + NADH(2-) + L-aspartate 4-semialdehyde <-> L-homoserine zwitterion + NAD(+)  (intracellular)
   Genes: BM590_A1277

4. L-homoserine:NADP+ oxidoreductase, EC 1.1.1.3
   H(+) + L-aspartate 4-semialdehyde + NADPH <-> L-homoserine zwitterion + NADP(+)  (intracellular)
   Genes: BM590_A1277

5. Succinyl-CoA:L-homoserine O-succinyltransferase, EC 2.3.1.46
   CoA + O-succinyl-L-homoserinate(1-) <-> L-homoserine zwitterion + succinyl-CoA(5-)  (intracellular)
   Genes: BM590_B0462

6. Methylthioadenosine methylthioribohydrolase, EC 3.2.2.16, 3.2.2.9
   adenine + 5-S-methyl-5-thio-alpha-D-ribofuranose <-> 5'-S-methyl-5'-thioadenosine + H2O  (intracellular)
   Genes: BM590_B0349

7. L-cystathionine L-homocysteine-lyase (deaminating; pyruvate-forming), EC 4.4.1.8
   H2O + L-cystathionine dizwitterion <-> homocysteine zwitterion + NH4(+) + pyruvate  (intracellular)
   Genes: BM590_A0751

8. O4-succinyl-L-homoserine:hydrogen sulfide S-(3-amino-3-carboxypropyl)transferase, EC 2.5.1.-, 2.5.1.48, 4.2.99.9
   O-succinyl-L-homoserinate(1-) + hydrogen sulfide <-> homocysteine zwitterion + succinate(2-)  (intracellular)
   Genes: BM590_A0332

9. 5-Methyltetrahydrofolate:L-homocysteine S-methyltransferase, EC 2.1.1.13, 2.1.1.14
   L-methionine zwitterion + (6S)-5,6,7,8-tetrahydrofolate <-> homocysteine zwitterion + 5-methyltetrahydrofolate(2-)  (intracellular)
   Genes: BM590_A0198

10. S-Adenosyl-L-homocysteine hydrolase, EC 3.3.1.1
   S-adenosyl-L-homocysteine + H2O <-> homocysteine zwitterion + adenosine  (intracellular)
   Genes: BM590_A2082

11. O-acetyl-L-homoserine:hydrogen sulfide S-(3-amino-3-carboxypropyl)transferase, EC 2.5.1.49, 4.2.99.10, 4.2.99.8
   O-acetyl-L-homoserine zwitterion + hydrogen sulfide <-> homocysteine zwitterion + acetate  (intracellular)
   Genes: BM590_A0803

12. O3-acetyl-L-serine:hydrogen-sulfide 2-amino-2-carboxyethyltransferase, EC 2.5.1.47, 2.5.1.49, 2.5.1.65, 4.2.99.8
   acetate + L-cysteine zwitterion <-> O-acetyl-L-serine zwitterion + hydrogen sulfide  (intracellular)
   Genes: BM590_A1051 or BM590_A1953

13. acetyl-CoA:L-serine O-acetyltransferase, EC 2.3.1.30
   CoA + O-acetyl-L-serine zwitterion <-> acetyl-CoA(4-) + L-serine  (intracellular)
   Genes: BM590_A1264

14. L-Serine hydro-lyase, EC 4.3.1.17
   2-aminoacrylic acid + H2O <-> L-serine  (intracellular)
   Genes: BM590_A1174

15. L-Cysteine hydrogen-sulfide-lyase (deaminating; pyruvate-forming), EC 4.1.99.1, 4.4.1.1, 4.4.1.8
   H2O + L-cysteine zwitterion <-> H(+) + NH4(+) + pyruvate + hydrogen sulfide  (intracellular)
   Genes: BM590_A0751

16. L-methionine methanethiol-lyase (deaminating;2-oxobutanoate-forming), EC 4.4.1.11
   H2O + L-methionine zwitterion <-> NH4(+) + 2-oxobutanoate + methanethiol  (intracellular)
   Genes: BM590_A1951

17. L-Cystine L-Cysteine-lyase (deaminating), EC 4.4.1.1, 4.4.1.8
   H2O + L-cystine zwitterion <-> NH4(+) + pyruvate + 3-disulfanyl-L-alanine zwitterion  (intracellular)
   Genes: BM590_A0751

18. 3-Mercaptopyruvate:cyanide sulfurtransferase, EC 2.8.1.2
   pyruvate + trioxidosulfanidosulfate(1-) <-> 3-mercaptopyruvate + HSO(3)(-)  (intracellular)
   Genes: BM590_A1053

19. L-cysteine:2-oxoglutarate aminotransferase, EC 2.6.1.1
   2-oxoglutarate + L-cysteine zwitterion <-> 3-mercaptopyruvate + glutamate(1-)  (intracellular)
   Genes: BM590_A1493

20. L-Cysteine:2-oxoglutarate aminotransferase, EC 2.6.1.1, 2.6.1.3
   2-oxoglutarate + L-cysteine zwitterion <-> 3-mercaptopyruvate + L-glutamate  (intracellular)
   Genes: BM590_A1493

21. L-cysteate:2-oxoglutarate aminotransferase, EC 2.6.1.1
   2-oxoglutarate + L-cysteate(1-) <-> 3-sulfonatopyruvate(2-) + L-glutamate  (intracellular)
   Genes: BM590_A1493

22. 3-sulfino-L-alanine:2-oxoglutarate aminotransferase, EC 2.6.1.-, 2.6.1.1
   2-oxoglutarate + 3-sulfino-L-alanine <-> 3-sulfinyl-pyruvate + L-glutamate  (intracellular)
   Genes: BM590_A1493

23. O-acetyl-L-homoserine acetate-lyase (L-homocysteine forming), EC 2.5.1.49
   H(+) + thioredoxin + trioxidosulfanidosulfate(1-) + O-acetyl-L-homoserine zwitterion <-> homocysteine zwitterion + thioredoxin disulfide + acetate + HSO(3)(-)  (intracellular)
   Genes: BM590_A0803

24. S-Adenosyl-L-methionine:L-homocysteine S-methyltransferase, EC 2.1.1.-, 2.1.1.10
   H(+) + S-adenosyl-L-homocysteine + L-methionine zwitterion <-> homocysteine zwitterion + S-adenosyl-L-methionine  (intracellular)
   Genes: BM590_A0198

25. ATP:L-methionine S-adenosyltransferase, EC 2.5.1.6
   H2O + ATP + L-methionine zwitterion <-> diphosphate(3-) + S-adenosyl-L-methionine + phosphate  (intracellular)
   Genes: BM590_A2147

26. Trimethylaminoacetate:L-homosysteine S-methyltransferase, EC 2.1.1.5
   homocysteine zwitterion + betaine <-> N,N-dimethylglycine zwitterion + L-methionine zwitterion  (intracellular)
   Genes: BM590_A0198

27. 5-Methyltetrahydropteroyltri-L-glutamate:L-homocysteine S-methyltransferase, EC 2.1.1.14
   homocysteine zwitterion + 5-methyltetrahydropteroyltri-L-glutamate(4-) <-> tetrahydropteroyltri-L-glutamate(4-) + L-methionine zwitterion  (intracellular)
   Genes: BM590_A0198

28. S-Adenosyl-L-homocysteine homocysteinylribohydrolase, EC 3.2.2.9
   adenine + S-(5-deoxy-D-ribos-5-yl)-L-homocysteine zwitterion <-> S-adenosyl-L-homocysteine + H2O  (intracellular)
   Genes: BM590_B0349

Subsystem: Cysteine and methionine metabolism